bin37.fa_assembly.RAST.mdl (vicru93/Community-scale-metabolic-modelling-in-AD): Ubiquinone and other terpenoid-quinone biosynthesis
Organism: an organism or community that the file does not name
10 reactions and 2 genes.
The model file names no subsystems; reactions are grouped by the subsystem or pathway that their identifiers have in BiGG, VMH, KEGG or MetaCyc, so a group may be only a fragment of its pathway.

- 2-Oxoglutarate + L-Tyrosine ⇌ L-Glutamate + p-hydroxyphenylpyruvate in the cytosol. L-Tyrosine:2-oxoglutarate aminotransferase (EC 2.6.1.5, 2.6.1.1, 2.6.1.57, 2.6.1.9), encoded by bin37.fa_assembly.RAST.CDS.2223_mRNA and bin37.fa_assembly.RAST.CDS.2223.
- 4-Hydroxybenzoate + Farnesylfarnesylgeraniol → 3-Octaprenyl-4-hydroxybenzoate + PPi + H+ in the cytosol. all-trans-octaprenyl-diphosphate:4-hydroxybenzoate 3-octaprenyltransferase (EC 2.5.1.39, 2.5.1.-), no gene assigned.
- H+ + 3-Octaprenyl-4-hydroxybenzoate → CO2 + 2-Octaprenylphenol in the cytosol. 3-octaprenyl-4-hydroxybenzoate carboxy-lyase (EC 4.1.1.-), no gene assigned.
- Chorismate → Isochorismate in the cytosol. Chorismate hydroxymutase (EC 5.4.4.2, 5.4.99.6), no gene assigned.
- Isochorismate + 2-Oxoglutarate + H+ → CO2 + 2-Succinyl-5-enolpyruvyl-6-hydroxy-3-cyclohexene-1-carboxylate in the cytosol. 2-succinyl-5-enolpyruvyl-6-hydroxy-3-cyclohexene-1-carboxylate synthase (EC 2.2.1.9), no gene assigned.
- 2-Succinyl-5-enolpyruvyl-6-hydroxy-3-cyclohexene-1-carboxylate → SHCHC + Pyruvate in the cytosol. 2-succinyl-6-hydroxy-2,4-cyclohexadiene-1-carboxylate synthase (EC 4.2.99.20), no gene assigned.
- SHCHC → H2O + Succinylbenzoate in the cytosol. (1R,6R)-6-hydroxy-2-succinylcyclohexa-2,4-diene-1-carboxylate hydrolyase (2-succinylbenzoate-forming) (EC 4.2.1.113), no gene assigned.
- Succinylbenzoate + ATP + CoA → PPi + AMP + H+ + Succinylbenzoyl-CoA in the cytosol. O-Succinylbenzoate:CoA ligase (AMP-forming) (EC 6.2.1.26), no gene assigned.
- Succinylbenzoyl-CoA → CoA + 1-4-Dihydroxy-2-naphthoate in the cytosol. O-Succinylbenzoyl-CoA 1,4-dihydroxy-2-naphthoate-lyase (EC 4.1.3.36), no gene assigned.
- S-Adenosyl-L-methionine + 2-Octaprenyl-6-hydroxyphenol → S-Adenosyl-homocysteine + H+ + 2-Octaprenyl-6-methoxyphenol in the cytosol. S-adenosyl-L-methionine:3-(all-trans-octaprenyl)benzene-1,2-diol 2-O-methyltransferase (EC 2.1.1.222), no gene assigned.